One subsystem of NT5024 (franciscozorrilla/melanie_screen_GEMs), a genome-scale metabolic model of an organism or community that the file does not name: 6 reactions and 4 genes.
The model file names no subsystems; reactions are grouped by the subsystem or pathway that their identifiers have in BiGG, VMH, KEGG or MetaCyc, so a group may be only a fragment of its pathway.

- 4-Amino-5-hydroxymethyl-2-methylpyrimidine + CTP -> 4-Amino-2-methyl-5-phosphomethylpyrimidine + CDP + H+ in the cytosol. Hydroxymethylpyrimidine kinase (CTP), encoded by NZ_CP089331_1_1964.
- 4-Amino-5-hydroxymethyl-2-methylpyrimidine + UTP -> 4-Amino-2-methyl-5-phosphomethylpyrimidine + H+ + UDP in the cytosol. Hydroxymethylpyrimidine kinase (UTP), encoded by NZ_CP089331_1_1964.
- 4-Amino-5-hydroxymethyl-2-methylpyrimidine + GTP -> 4-Amino-2-methyl-5-phosphomethylpyrimidine + GDP + H+ in the cytosol. Hydroxymethylpyrimidine kinase (GTP), encoded by NZ_CP089331_1_1964.
- 2-C-methyl-D-erythritol 2,4-cyclodiphosphate + H+ + Ferredoxin (reduced form 4:2) -> 1-hydroxy-2-methyl-2-(E)-butenyl 4-diphosphate + H2O + Ferredoxin (oxidized form 4:2) in the cytosol. 2C-methyl-D-erythritol 2,4 cyclodiphosphate dehydratase, encoded by NZ_CP089331_1_2262.
- FADH2 + H+ + 5,10-Methylenetetrahydrofolate -> 5-Methyltetrahydrofolate + FAD in the cytosol. 5,10-methylenetetrahydrofolate reductase (FADH2) (EC 1.7.99.5), encoded by NZ_CP089331_1_2381.
- D-4'-Phosphopantothenate + CTP + L-Cysteine -> N-((R)-4-Phosphopantothenoyl)-L-cysteine + CDP + H+ + Phosphate in the cytosol. Phosphopantothenate-cysteine ligase (EC 6.3.2.5), encoded by NZ_CP089331_1_1447.

Genes: NZ_CP089331_1_1964, NZ_CP089331_1_2262, NZ_CP089331_1_2381, NZ_CP089331_1_1447

Subsystem: Vitamins and Cofactor Biosynthesis